Lactobacillus parakefiri DSM 10551 (Tjmoutinho/Lactobacillus): Tryptophan metabolism
Organism: Lentilactobacillus parakefiri DSM 10551
3 reactions and 4 genes.
The model file names no subsystems; reactions are grouped by the subsystem or pathway that their identifiers have in BiGG, VMH, KEGG or MetaCyc, so a group may be only a fragment of its pathway.

reaction | equation | compartment | EC | gene rule | PMID
rxn03366_c: rxn03366 | H2O + NADP + 5-(2'-Formylethyl)-4,6-dihydroxypicolinate ⇌ NADPH + 2 H+ + 5-(2'-Carboxyethyl)-4,6-dihydroxypicolinate | cytosol | 1.2.1.- | 1423787_._3_._peg_._1065 or 1423787_._3_._peg_._1339 | -
rxn03365_c: rxn03365 | H2O + NAD + 5-(2'-Formylethyl)-4,6-dihydroxypicolinate ⇌ NADH + 2 H+ + 5-(2'-Carboxyethyl)-4,6-dihydroxypicolinate | cytosol | 1.2.1.- | 1423787_._3_._peg_._1065 or 1423787_._3_._peg_._1339 | -
rxn02222_c: Indole-3-acetamide amidohydrolase | H2O + Indole-3-acetamide → NH3 + Indoleacetate | cytosol | 3.5.1.4 | 1423787_._3_._peg_._307 or 1423787_._3_._peg_._3839 | -